Salmonella_4 (cgj-tang/MAMBO_MCMC_run): Fatty acid biosynthesis
Organism: an organism or community that the file does not name
32 reactions and 9 genes.
The model file names no subsystems; reactions are grouped by the subsystem or pathway that their identifiers have in BiGG, VMH, KEGG or MetaCyc, so a group may be only a fragment of its pathway.

- D-3-Hydroxyhexanoyl-[acp] <-> H2O + (2E)-Hexenoyl-[acp] in the cytosol_0. (3R)-3-Hydroxybutanoyl-[acyl-carrier-protein] hydro-lyase (EC 2.3.1.85, 2.3.1.86, 4.2.1.58), encoded by kb|g.1630.peg.4244.
- NADH + H+ + (2E)-Hexenoyl-[acp] -> NAD + Hexanoyl-ACP in the cytosol_0. Hexanoyl-[acyl-carrier protein]:malonyl-CoA (EC 1.3.1.9, 2.3.1.86), encoded by kb|g.1630.peg.4258.
- H+ + Hexanoyl-ACP + Malonyl-acyl-carrierprotein- -> CO2 + 3-oxooctanoyl-acp + ACP in the cytosol_0. hexanoyl-[acyl-carrier protein]:malonyl-[acyl-carrier-protein] (EC 2.3.1.179, 2.3.1.180, 2.3.1.41), encoded by ((kb|g.1630.peg.3434) and (kb|g.1630.peg.3620)) or (kb|g.1630.peg.1650).
- NADP + (R)-3-Hydroxyoctanoyl-[acyl-carrier protein] <-> NADPH + H+ + 3-oxooctanoyl-acp in the cytosol_0. (3R)-3-Hydroxyoctanoyl-[acyl-carrier-protein]:NADP+ oxidoreductase (EC 1.1.1.100, 2.3.1.85, 2.3.1.86), encoded by kb|g.1630.peg.3995.
- CoA + hexadecanoyl-acp <-> Palmitoyl-CoA + ACP in the cytosol_0. hexadecanoyl-ACP:[acyl-carrier-protein] transferase, encoded by kb|g.1630.peg.3608.
- Malonyl-CoA + ACP <-> CoA + Malonyl-acyl-carrierprotein- in the cytosol_0. malonyl-ACP:[acyl-carrier-protein] transferase (EC 2.3.1.39, 2.3.1.85, 2.3.1.86), encoded by kb|g.1630.peg.3608.
- H+ + Butyryl-ACP + Malonyl-acyl-carrierprotein- -> CO2 + 3-Oxohexanoyl-[acp] + ACP in the cytosol_0. butyryl-[acyl-carrier protein]:malonyl-[acyl-carrier-protein] (EC 2.3.1.179, 2.3.1.180, 2.3.1.41), encoded by ((kb|g.1630.peg.3434) and (kb|g.1630.peg.3620)) or (kb|g.1630.peg.1650).
- NADP + D-3-Hydroxyhexanoyl-[acp] <-> NADPH + H+ + 3-Oxohexanoyl-[acp] in the cytosol_0. (3R)-3-Hydroxyhexanoyl-[acyl-carrier-protein]:NADP+ oxidoreductase (EC 1.1.1.100, 2.3.1.85, 2.3.1.86), encoded by kb|g.1630.peg.3995.
- Acetyl-CoA + ACP <-> CoA + Acetyl-ACP in the cytosol_0. acetyl-CoA:[acyl-carrier-protein] S-acetyltransferase (EC 2.3.1.179, 2.3.1.180, 2.3.1.38), encoded by (kb|g.1630.peg.3434) and (kb|g.1630.peg.3620).
- H+ + Malonyl-acyl-carrierprotein- + Acetyl-ACP <-> CO2 + Acetoacetyl-ACP + ACP in the cytosol_0. Acyl-[acyl-carrier-protein]:malonyl-[acyl-carrier-protein] (EC 2.3.1.179, 2.3.1.180, 2.3.1.41), encoded by ((kb|g.1630.peg.3434) and (kb|g.1630.peg.3620)) or (kb|g.1630.peg.1650).
- NADP + (R)-3-Hydroxybutanoyl-[acyl-carrier protein] <-> NADPH + H+ + Acetoacetyl-ACP in the cytosol_0. (3R)-3-Hydroxybutanoyl-[acyl-carrier protein]:NADP+ oxidoreductase (EC 1.1.1.100, 2.3.1.85, 2.3.1.86), encoded by kb|g.1630.peg.3995.
- H+ + Dodecanoyl-ACP + Malonyl-acyl-carrierprotein- -> CO2 + 3-oxotetradecanoyl-acp + ACP in the cytosol_0. dodecanoyl-[acyl-carrier-protein]:malonyl-[acyl-carrier-protein] (EC 2.3.1.179, 2.3.1.180, 2.3.1.41), encoded by ((kb|g.1630.peg.3434) and (kb|g.1630.peg.3620)) or (kb|g.1630.peg.1650).
- NADP + HMA <-> NADPH + H+ + 3-oxotetradecanoyl-acp in the cytosol_0. (3R)-3-Hydroxytetradecanoyl-[acyl-carrier-protein]:NADP+ (EC 1.1.1.100, 2.3.1.85, 2.3.1.86), encoded by kb|g.1630.peg.3995.
- H+ + Decanoyl-ACP + Malonyl-acyl-carrierprotein- -> CO2 + 3-oxododecanoyl-acp + ACP in the cytosol_0. Decanoyl-[acyl-carrier protein]:malonyl-[acyl-carrier-protein] (EC 2.3.1.179, 2.3.1.180, 2.3.1.41), encoded by ((kb|g.1630.peg.3434) and (kb|g.1630.peg.3620)) or (kb|g.1630.peg.1650).
- NADP + D-3-Hydroxydodecanoyl-[acp] <-> NADPH + H+ + 3-oxododecanoyl-acp in the cytosol_0. (3R)-3-Hydroxydodecanoyl-[acyl-carrier-protein]:NADP+ oxidoreductase (EC 1.1.1.100, 2.3.1.85, 2.3.1.86), encoded by kb|g.1630.peg.3995.
- H+ + Myristoyl-ACP + Malonyl-acyl-carrierprotein- -> CO2 + 3-oxohexadecanoyl-acp + ACP in the cytosol_0. Tetradecanoyl-[acyl-carrier protein]:malonyl-[acyl-carrier-protein] (EC 2.3.1.179, 2.3.1.180, 2.3.1.41), encoded by ((kb|g.1630.peg.3434) and (kb|g.1630.peg.3620)) or (kb|g.1630.peg.1650).
- NADP + R-3-hydroxypalmitoyl-acyl-carrierprotein- <-> NADPH + H+ + 3-oxohexadecanoyl-acp in the cytosol_0. (3R)-3-Hydroxypalmitoyl-[acyl-carrier-protein]:NADP+ oxidoreductase (EC 1.1.1.100, 2.3.1.85, 2.3.1.86), encoded by kb|g.1630.peg.3995.
- H+ + Octanoyl-ACP + Malonyl-acyl-carrierprotein- -> CO2 + 3-oxodecanoyl-acp + ACP in the cytosol_0. Octanoyl-[acyl-carrier protein]:malonyl-[acyl-carrier-protein] (EC 2.3.1.179, 2.3.1.180, 2.3.1.41), encoded by ((kb|g.1630.peg.3434) and (kb|g.1630.peg.3620)) or (kb|g.1630.peg.1650).
- NADP + (R)-3-Hydroxydecanoyl-[acyl-carrier protein] <-> NADPH + H+ + 3-oxodecanoyl-acp in the cytosol_0. (3R)-3-Hydroxydecanoyl-[acyl-carrier-protein]:NADP+ oxidoreductase (EC 1.1.1.100, 2.3.1.85, 2.3.1.86), encoded by kb|g.1630.peg.3995.
- HMA <-> H2O + (2E)-Tetradecenoyl-[acp] in the cytosol_0. (3R)-3-Hydroxypalmitoyl-[acyl-carrier-protein] hydro-lyase (EC 2.3.1.85, 2.3.1.86, 4.2.1.59), encoded by kb|g.1630.peg.4244.
- NAD + Myristoyl-ACP <-> NADH + H+ + (2E)-Tetradecenoyl-[acp] in the cytosol_0. Tetradecanoyl-[acyl-carrier protein]:malonyl-CoA (EC 1.3.1.9, 2.3.1.86), encoded by kb|g.1630.peg.4258.
- (R)-3-Hydroxyoctanoyl-[acyl-carrier protein] <-> H2O + (2E)-Octenoyl-[acp] in the cytosol_0. (3R)-3-Hydroxybutanoyl-[acyl-carrier-protein] hydro-lyase (EC 2.3.1.85, 2.3.1.86, 4.2.1.58), encoded by kb|g.1630.peg.4244.
- NADH + H+ + (2E)-Octenoyl-[acp] -> NAD + Octanoyl-ACP in the cytosol_0. Octanoyl-[acyl-carrier protein]:malonyl-CoA (EC 1.3.1.9, 2.3.1.86), encoded by kb|g.1630.peg.4258.
- (R)-3-Hydroxybutanoyl-[acyl-carrier protein] <-> H2O + But-2-enoyl-[acyl-carrier protein] in the cytosol_0. (3R)-3-Hydroxybutanoyl-[acyl-carrier-protein] hydro-lyase (EC 4.2.1.58), encoded by kb|g.1630.peg.4244.
- NADH + H+ + But-2-enoyl-[acyl-carrier protein] -> NAD + Butyryl-ACP in the cytosol_0. Butyryl-[acyl-carrier protein]:malonyl-CoA (EC 1.3.1.9, 2.3.1.86), encoded by kb|g.1630.peg.4258.
- (R)-3-Hydroxydecanoyl-[acyl-carrier protein] <-> H2O + (2E)-Decenoyl-[acp] in the cytosol_0. (3R)-3-Hydroxybutanoyl-[acyl-carrier-protein] hydro-lyase (EC 2.3.1.85, 2.3.1.86, 4.2.1.58), encoded by kb|g.1630.peg.4244.
- NADH + H+ + (2E)-Decenoyl-[acp] -> NAD + Decanoyl-ACP in the cytosol_0. Decanoyl-[acyl-carrier protein]:malonyl-CoA (EC 1.3.1.9, 2.3.1.86), encoded by kb|g.1630.peg.4258.
- ATP + CoA + H+ + Palmitate -> PPi + AMP + Palmitoyl-CoA in the cytosol_0. Palmitate:CoA ligase (AMP-forming) (EC 6.2.1.3), encoded by (kb|g.1630.peg.3147) or (kb|g.1630.peg.3569).
- R-3-hydroxypalmitoyl-acyl-carrierprotein- <-> H2O + (2E)-Hexadecenoyl-[acp] in the cytosol_0. (3R)-3-Hydroxypalmitoyl-[acyl-carrier-protein] hydro-lyase (EC 2.3.1.85, 2.3.1.86, 4.2.1.61), encoded by kb|g.1630.peg.4244.
- NADH + H+ + (2E)-Hexadecenoyl-[acp] -> NAD + hexadecanoyl-acp in the cytosol_0. Hexadecanoyl-[acyl-carrier protein]:malonyl-CoA (EC 1.3.1.9, 2.3.1.86), encoded by kb|g.1630.peg.4258.
- D-3-Hydroxydodecanoyl-[acp] <-> H2O + (2E)-Dodecenoyl-[acp] in the cytosol_0. (3R)-3-Hydroxybutanoyl-[acyl-carrier-protein] hydro-lyase (EC 2.3.1.85, 2.3.1.86, 4.2.1.58), encoded by kb|g.1630.peg.4244.
- NADH + H+ + (2E)-Dodecenoyl-[acp] -> NAD + Dodecanoyl-ACP in the cytosol_0. Dodecanoyl-[acyl-carrier protein]:malonyl-CoA (EC 1.3.1.9, 2.3.1.86), encoded by kb|g.1630.peg.4258.

Genes: kb|g.1630.peg.4244, kb|g.1630.peg.4258, kb|g.1630.peg.3995, kb|g.1630.peg.3434, kb|g.1630.peg.3620, kb|g.1630.peg.1650, kb|g.1630.peg.3608, kb|g.1630.peg.3147, kb|g.1630.peg.3569